Pathway: Carbon metabolism - Flavobacterium pallidum
KEGG pathway fpal01200
Organism: Flavobacterium pallidum (Prokaryotes > Bacteria > Bacteroidota > Flavobacterium)
The steps and any description are KEGG's general ones. This genome's genes are matched to them by orthology.
Class: Pathway map

Carbon metabolism is the most basic aspect of life. This map presents an overall view of central carbon metabolism, where the number of carbons is shown for each compound denoted by a circle, excluding a cofactor (CoA, CoM, THF, or THMPT) that is replaced by an asterisk. The map contains carbon utilization pathways of glycolysis (map00010), pentose phosphate pathway (map00030), and citrate cycle (map00020), and six known carbon fixation pathways (map00710 and map00720) as well as some pathways of methane metabolism (map00680). The six carbon fixation pathways are: (1) reductive pentose phosphate cycle (Calvin cycle) in plants and cyanobacteria that perform oxygenic photosynthesis, (2) reductive citrate cycle in photosynthetic green sulfur bacteria and some chemolithoautotrophs, (3) 3-hydroxypropionate bi-cycle in photosynthetic green nonsulfur bacteria, two variants of 4-hydroxybutyrate pathways in Crenarchaeota called (4) hydroxypropionate-hydroxybutyrate cycle and (5) dicarboxylate-hydroxybutyrate cycle, and (6) reductive acetyl-CoA pathway in methanogenic bacteria.

Citrate cycle (TCA cycle, Krebs cycle) (module M00009, complete in this genome):
1) Acetyl-CoA + Oxaloacetate <=> Citrate. Citrate + CoA <=> Acetyl-CoA + H2O + Oxaloacetate (R00351, EC 2.3.3.1). Catalysed by citrate synthase: gltA (HYN49_00455).
2) Citrate => Isocitrate. Citrate <=> cis-Aconitate + H2O (R01325, EC 4.2.1.3). Catalysed by aconitate hydratase: HYN49_00090. Then: Isocitrate <=> cis-Aconitate + H2O (R01900, EC 4.2.1.3). Catalysed by aconitate hydratase: HYN49_00090. Alternatively: Citrate <=> Isocitrate (R01324, EC 4.2.1.3). Catalysed by aconitate hydratase: HYN49_00090.
3) Isocitrate => 2-Oxoglutarate. Isocitrate + NADP+ <=> Oxalosuccinate + NADPH + H+ (R01899, EC 1.1.1.42). Catalysed by isocitrate dehydrogenase: HYN49_09680. Then: Oxalosuccinate <=> 2-Oxoglutarate + CO2 (R00268, EC 1.1.1.42). Catalysed by isocitrate dehydrogenase: HYN49_09680. Alternatively: Isocitrate + NADP+ <=> 2-Oxoglutarate + CO2 + NADPH + H+ (R00267, EC 1.1.1.42). Catalysed by isocitrate dehydrogenase: HYN49_09680.
4) 2-Oxoglutarate + Enzyme N6-(lipoyl)lysine => [Dihydrolipoyllysine-residue succinyltransferase] S-succinyldihydrolipoyllysine. 2-Oxoglutarate + Thiamin diphosphate <=> 3-Carboxy-1-hydroxypropyl-ThPP + CO2 (R00621, EC 1.2.4.2). Catalysed by 2-oxoglutarate dehydrogenase E1 component: HYN49_02365. Then: 3-Carboxy-1-hydroxypropyl-ThPP + Enzyme N6-(lipoyl)lysine <=> [Dihydrolipoyllysine-residue succinyltransferase] S-succinyldihydrolipoyllysine + Thiamin diphosphate (R03316, EC 1.2.4.2). Catalysed by 2-oxoglutarate dehydrogenase E1 component: HYN49_02365. Alternatively: 2-Oxoglutarate + Enzyme N6-(lipoyl)lysine <=> [Dihydrolipoyllysine-residue succinyltransferase] S-succinyldihydrolipoyllysine + CO2 (R01700, EC 1.2.4.2). Catalysed by 2-oxoglutarate dehydrogenase E1 component: HYN49_02365.
5) [Dihydrolipoyllysine-residue succinyltransferase] S-succinyldihydrolipoyllysine => Succinyl-CoA + Enzyme N6-(dihydrolipoyl)lysine. Succinyl-CoA + Enzyme N6-(dihydrolipoyl)lysine <=> CoA + [Dihydrolipoyllysine-residue succinyltransferase] S-succinyldihydrolipoyllysine (R02570, EC 2.3.1.61). Catalysed by 2-oxoglutarate dehydrogenase E2 component (dihydrolipoamide succinyltransferase): HYN49_00805, HYN49_02360, HYN49_08375.
6) Enzyme N6-(dihydrolipoyl)lysine => Enzyme N6-(lipoyl)lysine. Enzyme N6-(dihydrolipoyl)lysine + NAD+ <=> Enzyme N6-(lipoyl)lysine + NADH + H+ (R07618, EC 1.8.1.4). Catalysed by dihydrolipoyl dehydrogenase: lpdA (HYN49_12040), lpdA (HYN49_12280).
7) Succinyl-CoA <=> Succinate. ATP + Succinate + CoA <=> ADP + Orthophosphate + Succinyl-CoA (R00405, EC 6.2.1.5). Catalysed by succinyl-CoA synthetase alpha subunit: HYN49_11780; succinyl-CoA synthetase beta subunit: HYN49_09620.
8) Succinate <=> Fumarate. Quinone + Succinate <=> Hydroquinone + Fumarate (R02164, EC 1.3.5.1). Catalysed by succinate dehydrogenase flavoprotein subunit: HYN49_04265; succinate dehydrogenase iron-sulfur subunit: HYN49_04260; succinate dehydrogenase cytochrome b subunit: HYN49_04270.
9) Fumarate <=> (S)-Malate. (S)-Malate <=> Fumarate + H2O (R01082, EC 4.2.1.2). Catalysed by fumarate hydratase, class II: fumC (HYN49_11575).
10) (S)-Malate <=> Oxaloacetate. (S)-Malate + NAD+ <=> Oxaloacetate + NADH + H+ (R00342, EC 1.1.1.37). Catalysed by malate dehydrogenase: HYN49_14425.

Glycolysis, core module involving three-carbon compounds (module M00002, complete in this genome):
1) Glycerone phosphate <=> D-Glyceraldehyde 3-phosphate. D-Glyceraldehyde 3-phosphate <=> Glycerone phosphate (R01015, EC 5.3.1.1). Catalysed by triosephosphate isomerase (TIM): HYN49_10230.
2) D-Glyceraldehyde 3-phosphate <=> 3-Phospho-D-glyceroyl phosphate. D-Glyceraldehyde 3-phosphate + Orthophosphate + NAD+ <=> 3-Phospho-D-glyceroyl phosphate + NADH + H+ (R01061, EC 1.2.1.12). Catalysed by glyceraldehyde 3-phosphate dehydrogenase (phosphorylating): HYN49_00060, gap (HYN49_07490), gap (HYN49_11195).
3) 3-Phospho-D-glyceroyl phosphate <=> 3-Phospho-D-glycerate. ATP + 3-Phospho-D-glycerate <=> ADP + 3-Phospho-D-glyceroyl phosphate (R01512, EC 2.7.2.3). Catalysed by phosphoglycerate kinase: pgk (HYN49_04300).
4) 3-Phospho-D-glycerate <=> 2-Phospho-D-glycerate. 2-Phospho-D-glycerate <=> 3-Phospho-D-glycerate (R01518, EC 5.4.2.12). Catalysed by 2,3-bisphosphoglycerate-independent phosphoglycerate mutase: HYN49_01550.
5) 2-Phospho-D-glycerate <=> Phosphoenolpyruvate. 2-Phospho-D-glycerate <=> Phosphoenolpyruvate + H2O (R00658, EC 4.2.1.11). Catalysed by enolase 1/2/3: HYN49_00480.
6) Phosphoenolpyruvate => Pyruvate. ATP + Pyruvate <=> ADP + Phosphoenolpyruvate (R00200, EC 2.7.1.40). Catalysed by pyruvate kinase: pyk (HYN49_03215).

Pentose phosphate pathway, non-oxidative phase, fructose-6P => ribose-5P (module M00007, complete in this genome):
1) D-Fructose 6-phosphate + D-Glyceraldehyde 3-phosphate <=> D-Erythrose 4-phosphate + D-Xylulose 5-phosphate (R01067, EC 2.2.1.1). Catalysed by transketolase: HYN49_07790, HYN49_07795.
2) D-Erythrose 4-phosphate + D-Fructose 6-phosphate <=> Sedoheptulose 7-phosphate + D-Glyceraldehyde 3-phosphate. Sedoheptulose 7-phosphate + D-Glyceraldehyde 3-phosphate <=> D-Erythrose 4-phosphate + D-Fructose 6-phosphate (R08575, EC 2.2.1.2). Catalysed by transaldolase: fsa (HYN49_14140).
3) Sedoheptulose 7-phosphate + D-Glyceraldehyde 3-phosphate <=> D-Ribose 5-phosphate + D-Xylulose 5-phosphate (R01641, EC 2.2.1.1). Catalysed by transketolase: HYN49_07790, HYN49_07795.
4) D-Xylulose 5-phosphate <=> D-Ribulose 5-phosphate. D-Ribulose 5-phosphate <=> D-Xylulose 5-phosphate (R01529, EC 5.1.3.1). Catalysed by ribulose-phosphate 3-epimerase: HYN49_01320.
5) D-Ribulose 5-phosphate <=> D-Ribose 5-phosphate. D-Ribose 5-phosphate <=> D-Ribulose 5-phosphate (R01056, EC 5.3.1.6). Catalysed by ribose 5-phosphate isomerase B: rpiB (HYN49_03825).

Glycine cleavage system (module M00621, complete in this genome):
1) Glycine + Lipoylprotein <=> [Protein]-S8-aminomethyldihydrolipoyllysine + CO2 (R03425, EC 1.4.4.2). Catalysed by glycine cleavage system P protein (glycine dehydrogenase): gcvP (HYN49_06605).
2) [Protein]-S8-aminomethyldihydrolipoyllysine + Tetrahydrofolate <=> Dihydrolipoylprotein + 5,10-Methylenetetrahydrofolate + Ammonia (R04125, EC 2.1.2.10). Catalysed by glycine cleavage system T protein (aminomethyltransferase): gcvT (HYN49_11080).
3) Dihydrolipoylprotein => Lipoylprotein. Dihydrolipoylprotein + NAD+ <=> Lipoylprotein + NADH + H+ (R03815, EC 1.8.1.4). Catalysed by dihydrolipoyl dehydrogenase: lpdA.
4) From the substrate of step 2: Glycine + Tetrahydrofolate => Ammonia + 5,10-Methylenetetrahydrofolate. Glycine + Tetrahydrofolate + NAD+ <=> 5,10-Methylenetetrahydrofolate + Ammonia + CO2 + NADH + H+ (R01221, EC 1.4.1.27). Catalysed by glycine cleavage system P protein (glycine dehydrogenase): gcvP; dihydrolipoyl dehydrogenase: lpdA; glycine cleavage system T protein (aminomethyltransferase): gcvT; glycine cleavage system H protein: gcvH (HYN49_05500).

Reductive pentose phosphate cycle (Calvin cycle) (module M00165, partly present):
1) CO2 + D-Ribulose 1,5-bisphosphate => 3-Phospho-D-glycerate. Reaction R00024. No gene is listed for this step.
2) 3-Phospho-D-glycerate <=> 3-Phospho-D-glyceroyl phosphate. Reaction R01512 (pgk), as in step 3 of module M00002.
3) 3-Phospho-D-glyceroyl phosphate <=> D-Glyceraldehyde 3-phosphate. Reaction R01061 (HYN49_00060, gap), as in step 2 of module M00002.
4) D-Glyceraldehyde 3-phosphate <=> Glycerone phosphate. Reaction R01015 (HYN49_10230), as in step 1 of module M00002.
5) D-Glyceraldehyde 3-phosphate + Glycerone phosphate <=> D-Fructose 1,6-bisphosphate. D-Fructose 1,6-bisphosphate <=> Glycerone phosphate + D-Glyceraldehyde 3-phosphate (R01068, EC 4.1.2.13). Catalysed by fructose-bisphosphate aldolase, class II: HYN49_06060.
6) D-Fructose 1,6-bisphosphate => D-Fructose 6-phosphate. D-Fructose 1,6-bisphosphate + H2O <=> D-Fructose 6-phosphate + Orthophosphate (R00762, EC 3.1.3.11). Catalysed by fructose-1,6-bisphosphatase I: HYN49_02745.
7) D-Fructose 6-phosphate + D-Glyceraldehyde 3-phosphate <=> D-Erythrose 4-phosphate + D-Xylulose 5-phosphate. Reaction R01067 (HYN49_07790, HYN49_07795), as in step 1 of module M00007.
8) D-Erythrose 4-phosphate + Glycerone phosphate => Sedoheptulose 1,7-bisphosphate. Sedoheptulose 1,7-bisphosphate <=> Glycerone phosphate + D-Erythrose 4-phosphate (R01829, EC 4.1.2.13). Catalysed by fructose-bisphosphate aldolase, class II: HYN49_06060.
9) From the product of step 7: D-Erythrose 4-phosphate + D-Fructose 6-phosphate <=> Sedoheptulose 7-phosphate + D-Glyceraldehyde 3-phosphate. Reaction R08575 (fsa), as in step 2 of module M00007.
10) From the product of step 8: Sedoheptulose 1,7-bisphosphate => Sedoheptulose 7-phosphate. Reaction R01845. No gene is listed for this step.
11) Sedoheptulose 7-phosphate + D-Glyceraldehyde 3-phosphate <=> D-Ribose 5-phosphate + D-Xylulose 5-phosphate. Reaction R01641 (HYN49_07790, HYN49_07795), as in step 3 of module M00007.
12) D-Ribose 5-phosphate <=> D-Ribulose 5-phosphate. Reaction R01056 (rpiB), as in step 5 of module M00007.
13) From the product of step 11: D-Xylulose 5-phosphate <=> D-Ribulose 5-phosphate. Reaction R01529 (HYN49_01320), as in step 4 of module M00007.
14) D-Ribulose 5-phosphate => D-Ribulose 1,5-bisphosphate. Reaction R01523. No gene is listed for this step.

Glycolysis (Embden-Meyerhof pathway), glucose => pyruvate (module M00001, partly present):
1) alpha-D-Glucose => alpha-D-Glucose 6-phosphate. Reaction R01786 or R02189 or R09085. No gene is listed for this step.
2) alpha-D-Glucose 6-phosphate <=> D-Fructose 6-phosphate (R13199, EC 5.3.1.9). Catalysed by glucose-6-phosphate isomerase: HYN49_03140.
3) D-Fructose 6-phosphate => D-Fructose 1,6-bisphosphate. ATP + D-Fructose 6-phosphate <=> ADP + D-Fructose 1,6-bisphosphate (R00756, EC 2.7.1.11). Catalysed by 6-phosphofructokinase 1: pfkA (HYN49_11190); 6-phosphofructokinase 2: HYN49_02820.
4) D-Fructose 1,6-bisphosphate <=> Glycerone phosphate + D-Glyceraldehyde 3-phosphate. Reaction R01068 (HYN49_06060), as in step 5 of module M00165.
5) Glycerone phosphate <=> D-Glyceraldehyde 3-phosphate. Reaction R01015 (HYN49_10230), as in step 1 of module M00002.
6) D-Glyceraldehyde 3-phosphate <=> 3-Phospho-D-glyceroyl phosphate. Reaction R01061 (HYN49_00060, gap), as in step 2 of module M00002.
7) 3-Phospho-D-glyceroyl phosphate <=> 3-Phospho-D-glycerate. Reaction R01512 (pgk), as in step 3 of module M00002.
8) 3-Phospho-D-glycerate <=> 2-Phospho-D-glycerate. Reaction R01518 (HYN49_01550), as in step 4 of module M00002.
9) 2-Phospho-D-glycerate <=> Phosphoenolpyruvate. Reaction R00658 (HYN49_00480), as in step 5 of module M00002.
10) Phosphoenolpyruvate => Pyruvate. Reaction R00200 (pyk), as in step 6 of module M00002.

Serine biosynthesis, glycerate-3P => serine (module M00020, partly present):
1) 3-Phospho-D-glycerate => 3-Phosphonooxypyruvate. 3-Phospho-D-glycerate + NAD+ <=> 3-Phosphonooxypyruvate + NADH + H+ (R01513, EC 1.1.1.95). Catalysed by D-3-phosphoglycerate dehydrogenase / 2-oxoglutarate reductase: HYN49_02815, HYN49_06995, HYN49_12225.
2) 3-Phosphonooxypyruvate => O-Phospho-L-serine. O-Phospho-L-serine + 2-Oxoglutarate <=> 3-Phosphonooxypyruvate + L-Glutamate (R04173, EC 2.6.1.52). Catalysed by phosphoserine aminotransferase: HYN49_12220.
3) O-Phospho-L-serine => L-Serine. Reaction R00582. No gene is listed for this step.

C4-dicarboxylic acid cycle, phosphoenolpyruvate carboxykinase type (module M00170, partly present):
1) Phosphoenolpyruvate => Oxaloacetate. Orthophosphate + Oxaloacetate <=> H2O + Phosphoenolpyruvate + CO2 (R00345, EC 4.1.1.31). Catalysed by phosphoenolpyruvate carboxylase: HYN49_13880.
2) Oxaloacetate <=> L-Aspartate. Reaction R00355. No gene is listed for this step.
3) L-Aspartate <=> Oxaloacetate. Reaction R00355. No gene is listed for this step.
4) Oxaloacetate => Phosphoenolpyruvate. ATP + Oxaloacetate <=> ADP + Phosphoenolpyruvate + CO2 (R00341, EC 4.1.1.49). Catalysed by phosphoenolpyruvate carboxykinase (ATP): pckA (HYN49_02305).

Propanoyl-CoA metabolism, propanoyl-CoA => succinyl-CoA (module M00741, partly present):
1) Propanoyl-CoA => (S)-Methylmalonyl-CoA. Reaction R01859. No gene is listed for this step.
2) (S)-Methylmalonyl-CoA => (R)-Methylmalonyl-CoA. (R)-Methylmalonyl-CoA <=> (S)-Methylmalonyl-CoA (R02765, EC 5.1.99.1). Catalysed by methylmalonyl-CoA/ethylmalonyl-CoA epimerase: mce (HYN49_04005).
3) (R)-Methylmalonyl-CoA <=> Succinyl-CoA (R00833, EC 5.4.99.2). Catalysed by methylmalonyl-CoA mutase: HYN49_08070, HYN49_08080.

Further reactions:
  Acetyl-CoA => Malonyl-CoA. ATP + Acetyl-CoA + HCO3- <=> ADP + Orthophosphate + Malonyl-CoA (R00742, EC 6.4.1.2). Catalysed by acetyl-CoA carboxylase, biotin carboxylase subunit: accC (HYN49_04090); acetyl-CoA carboxylase carboxyl transferase subunit alpha: HYN49_08575; acetyl-CoA carboxylase carboxyl transferase subunit beta: accD (HYN49_06065); acetyl-CoA carboxylase biotin carboxyl carrier protein: accB (HYN49_04085).
  Crotonoyl-CoA <=> (S)-3-Hydroxybutanoyl-CoA. (S)-3-Hydroxybutanoyl-CoA <=> Crotonoyl-CoA + H2O (R03026, EC 4.2.1.150). Catalysed by short-chain-enoyl-CoA hydratase: HYN49_03290.
  (S)-3-Hydroxybutanoyl-CoA <=> Acetoacetyl-CoA. (S)-3-Hydroxybutanoyl-CoA + NAD+ <=> Acetoacetyl-CoA + NADH + H+ (R01975, EC 1.1.1.35). Catalysed by 3-hydroxyacyl-CoA dehydrogenase: HYN49_10520.
  Acetoacetyl-CoA <=> Acetyl-CoA. 2 Acetyl-CoA <=> CoA + Acetoacetyl-CoA (R00238, EC 2.3.1.9). Catalysed by acetyl-CoA C-acetyltransferase: HYN49_10665, HYN49_11125.
  (2S)-Ethylmalonyl-CoA <=> (2R)-Ethylmalonyl-CoA (R09979, EC 5.1.99.1). Catalysed by methylmalonyl-CoA/ethylmalonyl-CoA epimerase: mce.
  Hydrogen peroxide => Oxygen. 2 Hydrogen peroxide <=> Oxygen + 2 H2O (R00009, EC 1.11.1.6). Catalysed by catalase: katE (HYN49_13290).
  Glycine => L-Serine. 5,10-Methylenetetrahydrofolate + Glycine + H2O <=> Tetrahydrofolate + L-Serine (R00945, EC 2.1.2.1). Catalysed by glycine hydroxymethyltransferase: glyA (HYN49_08790).
  D-Glucono-1,5-lactone 6-phosphate => 6-Phospho-D-gluconate. D-Glucono-1,5-lactone 6-phosphate + H2O <=> 6-Phospho-D-gluconate (R02035, EC 3.1.1.31). Catalysed by 6-phosphogluconolactonase: HYN49_11020.
  Acetate => Acetyl-CoA. ATP + Acetate + CoA <=> AMP + Diphosphate + Acetyl-CoA (R00235, EC 6.2.1.1). Catalysed by acetyl-CoA synthetase: acs (HYN49_11435).
  10-Formyltetrahydrofolate => 5,10-Methenyltetrahydrofolate. 5,10-Methenyltetrahydrofolate + H2O <=> 10-Formyltetrahydrofolate + H+ (R01655, EC 3.5.4.9). Catalysed by methylenetetrahydrofolate dehydrogenase (NADP+) / methenyltetrahydrofolate cyclohydrolase: HYN49_07445.
  5,10-Methenyltetrahydrofolate => 5,10-Methylenetetrahydrofolate. 5,10-Methylenetetrahydrofolate + NADP+ <=> 5,10-Methenyltetrahydrofolate + NADPH (R01220, EC 1.5.1.5). Catalysed by methylenetetrahydrofolate dehydrogenase (NADP+) / methenyltetrahydrofolate cyclohydrolase: HYN49_07445.
  5,10-Methylenetetrahydrofolate => 5-Methyltetrahydrofolate. 5-Methyltetrahydrofolate + NAD+ <=> 5,10-Methylenetetrahydrofolate + NADH + H+ (R07168, EC 1.5.1.54). Catalysed by methylenetetrahydrofolate reductase (NADH): metF (HYN49_06125).
  3-Oxopropanoate => Acetyl-CoA. 3-Oxopropanoate + CoA + NAD+ <=> Acetyl-CoA + CO2 + NADH + H+ (R00705, EC 1.2.1.18, 1.2.1.27). Catalysed by malonate-semialdehyde dehydrogenase (acetylating) / methylmalonate-semialdehyde dehydrogenase: mmsA (HYN49_04675).
  3-Oxopropanoate => Acetyl-CoA. 3-Oxopropanoate + CoA + NADP+ <=> Acetyl-CoA + CO2 + NADPH + H+ (R00706, EC 1.2.1.18). Catalysed by malonate-semialdehyde dehydrogenase (acetylating) / methylmalonate-semialdehyde dehydrogenase: mmsA.
  (S)-Malate <=> Pyruvate + CO2. (S)-Malate + NADP+ <=> Pyruvate + CO2 + NADPH + H+ (R00216, EC 1.1.1.40). Catalysed by malate dehydrogenase (oxaloacetate-decarboxylating)(NADP+): HYN49_05485.
  D-Ribose 5-phosphate <=> 5-Phospho-alpha-D-ribose 1-diphosphate. ATP + D-Ribose 5-phosphate <=> AMP + 5-Phospho-alpha-D-ribose 1-diphosphate (R01049, EC 2.7.6.1). Catalysed by ribose-phosphate pyrophosphokinase: HYN49_05220.
  (Z)-But-2-ene-1,2,3-tricarboxylate <=> (2S,3R)-3-Hydroxybutane-1,2,3-tricarboxylate. (2S,3R)-3-Hydroxybutane-1,2,3-tricarboxylate <=> (Z)-But-2-ene-1,2,3-tricarboxylate + H2O (R04425, EC 4.2.1.99). Catalysed by aconitate hydratase A / 2-methylisocitrate dehydratase: HYN49_00090.
  Pyruvate => Acetyl-CoA. Pyruvate + CoA + NAD+ <=> Acetyl-CoA + CO2 + NADH + H+ (R00209, EC 1.2.1.104). Catalysed by pyruvate dehydrogenase E1 component subunit alpha: pdhA (HYN49_06540); pyruvate dehydrogenase E1 component subunit beta: HYN49_05985; dihydrolipoyl dehydrogenase: lpdA; pyruvate dehydrogenase E2 component (dihydrolipoyllysine-residue acetyltransferase): HYN49_06545.
  Crotonoyl-CoA => Butanoyl-CoA. Butanoyl-CoA + NAD+ <=> Crotonoyl-CoA + NADH + H+ (R01171, EC 1.3.1.44). Catalysed by enoyl-[acyl-carrier protein] reductase / trans-2-enoyl-CoA reductase (NAD+): HYN49_14205.
  (S)-3-Hydroxybutanoyl-CoA <=> Acetoacetyl-CoA. (S)-3-Hydroxybutanoyl-CoA + NADP+ <=> Acetoacetyl-CoA + NADPH + H+ (R01976, EC 1.1.1.157). Catalysed by 3-hydroxybutyryl-CoA dehydrogenase: HYN49_00835, HYN49_08705.
  D-Glyceraldehyde 3-phosphate => 3-Phospho-D-glycerate. D-Glyceraldehyde 3-phosphate + NADP+ + H2O <=> 3-Phospho-D-glycerate + NADPH + H+ (R01058, EC 1.2.1.9). Catalysed by glyceraldehyde-3-phosphate dehydrogenase (NADP+): HYN49_11505.
  2-Oxoglutarate => Succinyl-CoA. 2-Oxoglutarate + CoA + NAD+ <=> Succinyl-CoA + CO2 + NADH + H+ (R08549, EC 1.2.1.105). Catalysed by 2-oxoglutarate dehydrogenase E1 component: HYN49_02365; dihydrolipoyl dehydrogenase: lpdA; 2-oxoglutarate dehydrogenase E2 component (dihydrolipoamide succinyltransferase): HYN49_00805, HYN49_02360, HYN49_08375.
  alpha-D-Glucose 6-phosphate <=> beta-D-Fructose 6-phosphate (R02740, EC 5.3.1.9). Catalysed by glucose-6-phosphate isomerase: HYN49_03140.
  L-Serine => Ammonia + Pyruvate. L-Serine <=> Pyruvate + Ammonia (R00220, EC 4.3.1.17). Catalysed by L-serine dehydratase: HYN49_10810.

Modules complete in this genome:
  Citrate cycle, first carbon oxidation, oxaloacetate => 2-oxoglutarate (M00010)
  Citrate cycle, second carbon oxidation, 2-oxoglutarate => oxaloacetate (M00011)
  Glycolysis, core module involving three-carbon compounds (M00002)
  PRPP biosynthesis, ribose-5P => PRPP (M00005)
  Pentose phosphate pathway, non-oxidative phase, fructose-6P => ribose-5P (M00007)
  Citrate cycle (TCA cycle, Krebs cycle) (M00009)
  Glycine cleavage system (M00621)
  CAM (Crassulacean acid metabolism), dark (M00168)
  Pyruvate oxidation, pyruvate => acetyl-CoA (M00307)
